Pathway: Vitamin B6 metabolism - Sphingomonas sp. So64.6b
KEGG pathway spso00750
Organism: Sphingomonas sp. So64.6b (Prokaryotes > Bacteria > Alphaproteobacteria > Sphingomonas)
The steps and any description are KEGG's general ones. This genome's genes are matched to them by orthology.
Only part of this genome's gene assignments is listed here.
Class: Metabolism > Metabolism of cofactors and vitamins

Reactions
- O-Phospho-4-hydroxy-L-threonine => 2-Amino-3-oxo-4-phosphonooxybutyrate. O-Phospho-4-hydroxy-L-threonine + NAD+ <=> 2-Amino-3-oxo-4-phosphonooxybutyrate + NADH + H+ (R05681, EC 1.1.1.262). Catalysed by 4-hydroxythreonine-4-phosphate dehydrogenase: pdxA (G4G27_08090).
- 2-Amino-3-oxo-4-phosphonooxybutyrate => 3-Amino-2-oxopropyl phosphate. 2-Amino-3-oxo-4-phosphonooxybutyrate <=> 3-Amino-2-oxopropyl phosphate + CO2 (R07406, EC 1.1.1.262). Catalysed by 4-hydroxythreonine-4-phosphate dehydrogenase: pdxA.
- Pyridoxine phosphate => Pyridoxal phosphate. Pyridoxine phosphate + Oxygen <=> Hydrogen peroxide + Pyridoxal phosphate (R00278, EC 1.4.3.5). Catalysed by pyridoxamine 5'-phosphate oxidase: pdxH (G4G27_17420).
- Pyridoxine <=> Pyridoxal. Pyridoxine + Oxygen <=> Pyridoxal + Hydrogen peroxide (R01711, EC 1.4.3.5). Catalysed by pyridoxamine 5'-phosphate oxidase: pdxH.
- Pyridoxamine phosphate => Pyridoxal phosphate. Pyridoxamine phosphate + H2O + Oxygen <=> Pyridoxal phosphate + Ammonia + Hydrogen peroxide (R00277, EC 1.4.3.5). Catalysed by pyridoxamine 5'-phosphate oxidase: pdxH.
- Pyridoxamine <=> Pyridoxal. Pyridoxamine + H2O + Oxygen <=> Pyridoxal + Ammonia + Hydrogen peroxide (R01710, EC 1.4.3.5). Catalysed by pyridoxamine 5'-phosphate oxidase: pdxH.
